Transport, nuclear in Homo sapiens
Subsystem of reconA (resendislab/Modeling_Heterogeneity_Cancer_Metabolism_MICOM), a genome-scale metabolic model of Homo sapiens. It holds 9 reactions.

- dATP(4-) [cytoplasm] <-> dATP(4-) [nucleus]. dATP diffusion in nucleus, no gene assigned.
- dCTP [cytoplasm] <-> dCTP [nucleus]. dCTP diffusion in nucleus, no gene assigned.
- dGTP [cytoplasm] <-> dGTP [nucleus]. dGTP diffusion in nucleus, no gene assigned.
- 2'-deoxyinosine-5'-diphosphate [cytoplasm] <-> 2'-deoxyinosine-5'-diphosphate [nucleus]. dIDP nuclear transport, no gene assigned.
- dITP(4-) [cytoplasm] <-> dITP(4-) [nucleus]. dITP nuclear transport, no gene assigned.
- dTDP(3-) [cytoplasm] <-> dTDP(3-) [nucleus]. dTDP nuclear transport, no gene assigned.
- dTTP(4-) [cytoplasm] <-> dTTP(4-) [nucleus]. dTTP diffusion in nucleus, no gene assigned.
- IDP(3-) [cytoplasm] <-> IDP(3-) [nucleus]. IDP nuclear transport, no gene assigned.
- ITP(3-) [cytoplasm] <-> ITP(3-) [nucleus]. ITP nuclear transport, no gene assigned.